Nucleotides in an organism that the file does not name
Subsystem of Published model iRC1080, a genome-scale metabolic model of an organism that the file does not name. It holds 3 reactions and 9 genes.
The model file names no subsystems; reactions are grouped by the subsystem or pathway that their identifiers have in BiGG, VMH, KEGG or MetaCyc, so a group may be only a fragment of its pathway.

1. Guanosine 3',5'-cyclic phosphate 5'-nucleotidohydrolase, nucleus, EC 3.1.4.17, 3.1.4.35
   3',5'-Cyclic GMP + H2O => GMP + H+  (nucleus)
   Genes: CRv4_Au5.s12.g3057.t1 or CRv4_Au5.s12.g3058.t1 or CRv4_Au5.s14.g5412.t1 or CRv4_Au5.s14.g5413.t1 or CRv4_Au5.s14.g5413.t2 or CRv4_Au5.s15.g6002.t1 or CRv4_Au5.s18.g7954.t1

2. IDP-apyrase, EC 3.6.1.5, 3.6.1.6, 3.6.1.64
   H2O + IDP => H+ + IMP + Phosphate  (cytosol)
   Genes: CRv4_Au5.s6.g12868.t1

3. 3'-Phospho-5'-adenylyl sulfate 3'-phosphohydrolase, EC 3.1.3.7
   H2O + 3'-Phosphoadenylyl sulfate => Adenosine 5'-phosphosulfate + Phosphate  (cytosol)
   Genes: CRv4_Au5.s8.g14985.t1